Fatty Acid Degradation in uncultured Flavonifractor sp.
Subsystem of 1193534.0 (lanl/friendlyNets), a genome-scale metabolic model of uncultured Flavonifractor sp.. It holds 3 reactions and 2 genes.
The model file names no subsystems; reactions are grouped by the subsystem or pathway that their identifiers have in BiGG, VMH, KEGG or MetaCyc, so a group may be only a fragment of its pathway.

reaction | equation | compartment | EC | gene rule | PMID
(S)-3-Hydroxybutanoyl-CoA:NAD+ oxidoreductase | NAD + (S)-3-Hydroxybutyryl-CoA <-> NADH + H+ + Acetoacetyl-CoA | cytosol | 1.1.1.211, 1.1.1.35 | SCI65463.1 | -
Acetyl-CoA:acetyl-CoA C-acetyltransferase | 2 Acetyl-CoA <-> CoA + Acetoacetyl-CoA | cytosol | 2.3.1.9 | SCJ43725.1 or SCJ43725.1 | -
(S)-3-Hydroxybutanoyl-CoA hydro-lyase | (S)-3-Hydroxybutyryl-CoA <-> H2O + Crotonyl-CoA | cytosol | 4.2.1.-, 4.2.1.17, 4.2.1.55 | SCI65463.1 | -